isopropanol biosynthesis (engineered) in Blautia producta
Subsystem of YL58 (AGStecher/OMM12-Resource), a genome-scale metabolic model of Blautia producta. It holds 3 reactions and 3 genes.

1. pyruvate ferredoxin oxidoreductase, EC 1.2.7.1, 1.2.7.2
   H+ + CO2 + Acetyl-CoA + 2 Reducedferredoxin <-> Pyruvate + CoA + 2 Oxidizedferredoxin  (cytosol)
   Genes: QQQ93852_1

2. PDH2, EC 1.2.7.1, 1.2.7.2
   2 H+ + Pyruvate + FMN + CoA -> CO2 + Acetyl-CoA + FMNH2  (cytosol)
   Genes: QQQ93852_1

3. 2-oxobutanoate:ferredoxin 2-oxidoreductase (CoA-propionylating), EC 1.2.7.1, 1.2.7.2
   CoA + 2-Oxobutyrate + 2 Oxidizedferredoxin -> H+ + CO2 + Propionyl-CoA + 2 Reducedferredoxin  (cytosol)
   Genes: QQQ93641_1 and QQQ93852_1 and QQQ94153_1